Organism: Odoribacter splanchnicus DSM 20712
Category: Metabolite Pathway / Metabolic
Propagated by homology from SMP0000914

Summary:
The synthesis of amino sugars and nucleotide sugars starts with the phosphorylation of N-Acetylmuramic acid (MurNac) through its transport from the periplasmic space to the cytoplasm. Once in the cytoplasm, MurNac and water undergo a reversible reaction catalyzed by N-acetylmuramic acid 6-phosphate etherase, producing a D-lactic acid and N-Acetyl-D-Glucosamine 6-phosphate. This latter compound can also be introduced into the cytoplasm through a phosphorylating PTS permase in the inner membrane that allows for the transport of N-Acetyl-D-glucosamine from the periplasmic space. N-Acetyl-D-Glucosamine 6-phosphate can also be obtained from chitin dependent reactions. Chitin is hydrated through a bifunctional chitinase to produce chitobiose. This in turn gets hydrated by a beta-hexosaminidase to produce N-acetyl-D-glucosamine. The latter undergoes an atp dependent phosphorylation leading to the production of N-Acetyl-D-Glucosamine 6-phosphate. N-Acetyl-D-Glucosamine 6-phosphate is then be deacetylated in order to produce Glucosamine 6-phosphate through a N-acetylglucosamine-6-phosphate deacetylase. This compound can either be isomerized or deaminated into Beta-D-fructofuranose 6-phosphate through a glucosamine-fructose-6-phosphate aminotransferase and a glucosamine-6-phosphate deaminase respectively. Glucosamine 6-phosphate undergoes a reversible reaction to glucosamine 1 phosphate through a phosphoglucosamine mutase. This compound is then acetylated through a bifunctional protein glmU to produce a N-Acetyl glucosamine 1-phosphate. N-Acetyl glucosamine 1-phosphate enters the nucleotide sugar synthesis by reacting with UTP and hydrogen ion through a bifunctional protein glmU releasing pyrophosphate and a Uridine diphosphate-N-acetylglucosamine.This compound can either be isomerized into a UDP-N-acetyl-D-mannosamine or undergo a reaction with phosphoenolpyruvic acid through UDP-N-acetylglucosamine 1-carboxyvinyltransferase releasing a phosphate and a UDP-N-Acetyl-alpha-D-glucosamine-enolpyruvate. UDP-N-acetyl-D-mannosamine undergoes a NAD dependent dehydrogenation through a UDP-N-acetyl-D-mannosamine dehydrogenase, releasing NADH, a hydrogen ion and a UDP-N-Acetyl-alpha-D-mannosaminuronate, This compound is then used in the production of enterobacterial common antigens. UDP-N-Acetyl-alpha-D-glucosamine-enolpyruvate is reduced through a NADPH dependent UDP-N-acetylenolpyruvoylglucosamine reductase, releasing a NADP and a UDP-N-acetyl-alpha-D-muramate. This compound is involved in the D-glutamine and D-glutamate metabolism.

Pathway: Amino Sugar and Nucleotide Sugar Metabolism III (SMP0426379)